EMBL GEMs Solobacterium moorei DSM 22971: Transport, extracellular
Organism: Solobacterium moorei DSM 22971
24 reactions and 4 genes.
The model file names no subsystems; reactions are grouped by the subsystem or pathway that their identifiers have in BiGG, VMH, KEGG or MetaCyc, so a group may be only a fragment of its pathway.

1. Acetaldehyde reversible transport (ACALDt)
   Acetaldehyde [extracellular space] ⇌ Acetaldehyde [cytosol]
   Genes: none (spontaneous)

2. ARGtiDF (ARGt5r)
   L-Arginine [extracellular space] ⇌ L-Arginine [cytosol]

3. Benzoate transport (diffusion) (BZt)
   Benzoate [extracellular space] ⇌ Benzoate [cytosol]
   Genes: none (spontaneous)

4. CO2 transporter via diffusion (CO2t)
   CO2 [extracellular space] ⇌ CO2 [cytosol]
   Genes: none (spontaneous)

5. Deoxyribose transport via ABC system (DRIBabc)
   ATP [cytosol] + H2O [cytosol] + Deoxyribose [extracellular space] → ADP [cytosol] + H+ [cytosol] + Phosphate [cytosol] + Deoxyribose [cytosol]

6. Ethanolamine transport via diffusion  extracellular (ETHAt)
   Ethanolamine [extracellular space] ⇌ Ethanolamine [cytosol]

7. Glyceraldehyde facilitated diffusion (GLYALDt)
   D-Glyceraldehyde [extracellular space] ⇌ D-Glyceraldehyde [cytosol]

8. Guanine reversible transport via proton symport (GUAt2r)
   Guanine [extracellular space] + H+ [extracellular space] → Guanine [cytosol] + H+ [cytosol]
   Genes: RGT18_RS01475 [WP_028078422_1]

9. H2O transport via diffusion (H2Ot)
   H2O [extracellular space] ⇌ H2O [cytosol]
   Genes: none (spontaneous)

10. H2St
   Hydrogen sulfide [extracellular space] ⇌ Hydrogen sulfide [cytosol]
   Genes: none (spontaneous)

11. Hypoxanthine reversible transport via proton symport (HXANt2r)
   H+ [extracellular space] + Hypoxanthine [extracellular space] → H+ [cytosol] + Hypoxanthine [cytosol]
   Genes: RGT18_RS01475 [WP_028078422_1]

12. Potassium reversible transport  via proton symport (Kt2r)
   H+ [extracellular space] + Potassium [extracellular space] → H+ [cytosol] + Potassium [cytosol]
   Genes: RGT18_RS12535 [WP_006524932_1]

13. Lactose transport via proton symport (LCTSt)
   H+ [extracellular space] + Lactose [extracellular space] ⇌ H+ [cytosol] + Lactose [cytosol]

14. LYStiDF (LYSt5r)
   L-Lysine [extracellular space] ⇌ L-Lysine [cytosol]

15. Melibiose transport in via symport (MELIBt2)
   H+ [extracellular space] + Melibiose [extracellular space] → H+ [cytosol] + Melibiose [cytosol]
   Genes: RGT18_RS06620 [WP_028078299_1]

16. Sodium proton antiporter  HNA is 11 (NAt3_1)
   Sodium [cytosol] + H+ [extracellular space] → H+ [cytosol] + Sodium [extracellular space]
   Genes: RGT18_RS12730 [WP_028077355_1]

17. Nicotinamide acid uptake (NCAMUP)
   Nicotinamide [extracellular space] → Nicotinamide [cytosol]

18. Ammonia reversible transport (NH4t)
   Ammonium [extracellular space] ⇌ Ammonium [cytosol]
   Genes: none (spontaneous)

19. NMN permease (NMNP)
   NMN [extracellular space] → NMN [cytosol]

20. O2 transport  diffusion (O2t)
   O2 [extracellular space] ⇌ O2 [cytosol]
   Genes: none (spontaneous)

21. Pantothenate reversible transport via proton symport (PNTOt2)
   H+ [extracellular space] + (R)-Pantothenate [extracellular space] ⇌ H+ [cytosol] + (R)-Pantothenate [cytosol]

22. Putrescine/ornithine antiporter (PTRCORNt7)
   Ornithine [cytosol] + Putrescine [extracellular space] ⇌ Putrescine [cytosol] + Ornithine [extracellular space]

23. Spermidine transport out via proton antiport (SPMDt3)
   Spermidine [cytosol] + H+ [extracellular space] → H+ [cytosol] + Spermidine [extracellular space]

24. Succinate transport via proton symport (SUCCt2r)
   H+ [extracellular space] + Succinate [extracellular space] ⇌ H+ [cytosol] + Succinate [cytosol]

Genes: RGT18_RS01475, RGT18_RS12535, RGT18_RS06620, RGT18_RS12730